One subsystem of SRR9274929.asm1 (Gibbons-Lab/2021_microbiome_course_data), a genome-scale metabolic model of an organism or community that the file does not name: 6 reactions and 9 genes.
The model file names no subsystems; reactions are grouped by the subsystem or pathway that their identifiers have in BiGG, VMH, KEGG or MetaCyc, so a group may be only a fragment of its pathway.

reaction | equation | compartment | EC | gene rule | PMID
GABA transport via ABC system  periplasm | 4-Aminobutanoate [periplasm] + ATP [cytosol] + H2O [cytosol] → 4-Aminobutanoate [cytosol] + ADP [cytosol] + H+ [cytosol] + Phosphate [cytosol] | several | - | k141_1811_95 | -
L Alaninylglutamate  LalaLglu  transport via ABC system  periplasm | L-alanine-L-glutamate [periplasm] + ATP [cytosol] + H2O [cytosol] → L-alanine-L-glutamate [cytosol] + ADP [cytosol] + H+ [cytosol] + Phosphate [cytosol] | several | - | (k141_1118_2 and k141_1771_1 and k141_6_2) or (k141_1118_2 and k141_1338_1 and k141_1771_1 and k141_6_2) | -
Beta alanyl L alanine transport via ABC system  periplasm | ATP [cytosol] + Beta Alaninamide [periplasm] + H2O [cytosol] → ADP [cytosol] + Beta Alaninamide [cytosol] + H+ [cytosol] + Phosphate [cytosol] | several | - | (k141_1118_2 and k141_1771_1 and k141_6_2) or (k141_1118_2 and k141_1338_1 and k141_1771_1 and k141_6_2) | -
Phenylacetaldehyde transport via ABC system  periplasm | ATP [cytosol] + H2O [cytosol] + Phenylacetaldehyde [periplasm] → ADP [cytosol] + H+ [cytosol] + Phenylacetaldehyde [cytosol] + Phosphate [cytosol] | several | - | k141_375_30 | -
Phenyl ethylamine transport via ABC system  periplasm | ATP [cytosol] + H2O [cytosol] + Phenethylamine [periplasm] → ADP [cytosol] + H+ [cytosol] + Phenethylamine [cytosol] + Phosphate [cytosol] | several | - | k141_375_30 | -
Urea transport via ABC system (periplasm) | ATP [cytosol] + H2O [cytosol] + Urea [periplasm] → ADP [cytosol] + H+ [cytosol] + Phosphate [cytosol] + Urea [cytosol] | several | - | k141_2305_2 and k141_2435_19 and k141_2435_20 | -

Genes: k141_1811_95, k141_1118_2, k141_1771_1, k141_6_2, k141_1338_1, k141_375_30, k141_2305_2, k141_2435_19, k141_2435_20

Subsystem: Transport, ABC system